AGORA2 Staphylococcus aureus B53639: Alanine and aspartate metabolism
Organism: Staphylococcus aureus B53639
8 reactions and 8 genes.

1. L-alanine dehydrogenase, EC 1.4.1.1
   L-alanine + H2O + NAD+ → H+ + NADH + Ammonium + Pyruvate  (cytosol)
   Genes: 1157036.3.1342.peg or 1157036.3.1615.peg

2. Alanine Racemase, EC 5.1.1.1
   L-alanine ⇌ D-alanine  (cytosol)
   Genes: 1157036.3.1993.peg
   Rhea 20252; KEGG R00401; MetaNetX MNXR95693

3. D-alanine--D-alanine ligase (EC 6.3.2.4)
   2 D-alanine + ATP → ADP + D-Alanyl-D-alanine + H+ + phosphate  (cytosol)
   MetaNetX MNXR614

4. Argininosuccinate Lyase, EC 4.3.2.1
   N(omega)-(L-Arginino)succinate ⇌ L-arginine + Fumarate  (cytosol)
   Genes: 1157036.3.1840_25.peg or 1157036.3.861_26.peg
   Rhea 24023; KEGG R01086; MetaNetX MNXR95948

5. Argininosuccinate Synthase, EC 6.3.4.5
   L-aspartate + ATP + L-citrulline → AMP + N(omega)-(L-Arginino)succinate + H+ + Diphosphate  (cytosol)
   Genes: 1157036.3.862_23.peg
   Rhea 10935; KEGG R01954; MetaNetX MNXR95949

6. Asparagine Synthase (Glutamine-Hydrolysing), EC 6.3.5.4
   L-aspartate + ATP + L-glutamine + H2O → AMP + L-asparagine + L-glutamate + H+ + Diphosphate  (cytosol)
   Rhea 12231; KEGG R00578; MetaNetX MNXR96059

7. L-Asparagine Amidohydrolase / Cyanoamino Acid Metabolism / Nitrogen Metabolism Ec:3.5.1.1 Ec:3.5.1.38
   L-asparagine + H2O → L-aspartate + Ammonium  (cytosol)
   Genes: 1157036.3.1381_15.peg
   MetaNetX MNXR81754

8. Aspartate Transaminase, EC 2.6.1.1
   2-Oxoglutarate + L-aspartate ⇌ L-glutamate + Oxaloacetate  (cytosol)
   Genes: 1157036.3.1871.peg
   Rhea 21827; KEGG R00355; MetaNetX MNXR96079

Genes: 1157036.3.1342.peg, 1157036.3.1615.peg, 1157036.3.1993.peg, 1157036.3.1840_25.peg, 1157036.3.861_26.peg, 1157036.3.862_23.peg, 1157036.3.1871.peg, 1157036.3.1381_15.peg